Path2Models BMID000000142553: Reactions with no subsystem
Organism: Emticicia oligotrophica (strain DSM 17448 / GPTSA100-15)
17 reactions and 30 genes.

reaction | equation | compartment | EC | gene rule | PMID
succinate:acceptor oxidoreductase | AH2 + fumarate(2-) <=> succinate(2-) + an oxidized electron acceptor | intracellular | 1.3.99.1 | Emtol_1511 or Emtol_1513 or Emtol_1514 | -
O3-acetyl-L-serine:thiosulfate 2-amino-2-carboxyethyltransferase (reducing, L-cysteine-forming) | H(+) + thioredoxin + trioxidosulfanidosulfate(1-) + O-acetyl-L-serine zwitterion <=> thioredoxin disulfide + acetate + L-cysteine zwitterion + HSO(3)(-) | intracellular | 2.5.1.47, 2.5.1.49, 4.2.99.8 | Emtol_0696 or Emtol_0454 | -
citrate oxaloacetate-lyase (forming acetate from the pro-S carboxymethyl group of citrate) | citrate <=> acetate + oxaloacetate | intracellular | 4.1.3.6 | Emtol_3328 | -
methanol:hydrogen-peroxide oxidoreductase | 2 H2O + formaldehyde <=> methanol + hydrogen peroxide | intracellular | 1.11.1.21, 1.11.1.6, 1.11.1.7 | Emtol_3375 | -
Cystathionine L-homocysteine-lyase (deaminating) | H2O + cystathionine <=> homocysteine zwitterion + NH4(+) + pyruvate | intracellular | 4.4.1.8 | Emtol_0979 | -
2-Acetolactate pyruvate-lyase (carboxylating) | pyruvate + 2-Hydroxyethyl-ThPP <=> H(+) + 2-acetyllactate + Thiamine diphosphate | intracellular | 2.2.1.6 | Emtol_1797 or Emtol_1798 | -
pyruvate:NAD+ 2-oxidoreductase (CoA-acetylating) | CoA + pyruvate + NAD(+) <=> NADH(2-) + CO(2) + acetyl-CoA(4-) | intracellular | 1.2.1.-, 1.2.1.51, 1.2.4.1, 1.8.1.4, 2.3.1.12 | Emtol_1014 or Emtol_1896 or Emtol_1897 or Emtol_2441 or Emtol_4165 | -
Acetyl-CoA:carbon-dioxide ligase (ADP-forming) | acetyl-CoA(4-) + Carboxybiotin-carboxyl-carrier protein <=> malonyl-CoA(5-) + Holo-[carboxylase] | intracellular | 6.4.1.2 | Emtol_1927 or Emtol_2283 or Emtol_2284 or Emtol_3860 | -
biotin-carboxyl-carrier-protein:carbon-dioxide ligase (ADP-forming) | ATP + bicarbonate + Holo-[carboxylase] <=> Carboxybiotin-carboxyl-carrier protein + ADP + phosphate | intracellular | 6.3.4.14 | Emtol_2283 or Emtol_1927 or Emtol_2284 or Emtol_3860 | -
2-Oxoglutarate dehydrogenase complex | CoA + 2-oxoglutarate + NAD(+) <=> NADH(2-) + CO(2) + succinyl-CoA(5-) | intracellular | 1.2.1.52, 1.2.4.2, 1.8.1.4, 2.3.1.61 | Emtol_1009 or Emtol_1010 or Emtol_1014 or Emtol_1896 or Emtol_2381 or Emtol_2382 or Emtol_4084 | -
2-oxoglutarate:[dihydrolipoyllysine-residue succinyltransferase]-lipoyllysine 2-oxidoreductase (decarboxylating, acceptor-succinylating) | 2 H(+) + 2-oxoglutarate + Enzyme N6-(lipoyl)lysine <=> CO(2) + [Dihydrolipoyllysine-residue succinyltransferase] S-succinyldihydrolipoyllysine | intracellular | 1.2.4.2 | Emtol_1009 or Emtol_1010 or Emtol_1014 or Emtol_1896 or Emtol_2381 or Emtol_2382 or Emtol_4084 | -
RXN-13158.c | NAD(+) + (2R,3S)-3-isopropylmalate(2-) <=> NADH(2-) + CO(2) + 4-methyl-2-oxopentanoate | intracellular | 1.1.1.85 | Emtol_1704 | -
2-Propyn-1-al:NAD+ oxidoreductase | H2O + prop-2-ynal + NAD(+) <=> 2 H(+) + NADH(2-) + propynoate | intracellular | 1.2.1.3 | Emtol_2716 | -
L-Histidinol:NAD+ oxidoreductase | 3 H(+) + 2 NADH(2-) + L-histidine zwitterion <=> L-histidinol(1+) + H2O + 2 NAD(+) | intracellular | 1.1.1.23 | Emtol_3888 | -
citrate hydroxymutase | isocitrate(3-) <=> citrate | intracellular | 4.2.1.3 | Emtol_4064 | -
3-isopropylmalate dehydratase | (2S)-2-isopropylmalate(2-) <=> (2R,3S)-3-isopropylmalate(2-) | intracellular | 4.2.1.33 | Emtol_1707 or Emtol_1706 | -
BIOMASS_REACTION | glycine + L-tyrosine zwitterion + L-aspartate(1-) + L-lysinium(1+) + L-threonine zwitterion + L-isoleucine zwitterion + L-leucine zwitterion + L-valine zwitterion + L-argininium(1+) + L-asparagine zwitterion + glutamate(1-) + L-glutamine zwitterion + L-proline + L-histidine zwitterion + L-alanine zwitterion + L-serine + L-cysteine zwitterion + L-methionine zwitterion + L-phenylalanine + L-tryptophan zwitterion + AMP + GMP(3-) + CMP + UMP(2-) + dAMP + dGMP(2-) + dCMP(2-) + dTMP + glycogen + ATP => ADP + phosphate + biomass | biomass | - | - | -